superpathway of chorismate metabolism in Shewanella baltica
Subsystem of Shewanella_baltica_S4_bc04_testmultiplegenomes (TheMEMOLab/SalmonMicrobialGenomeAtlas_SMGA), a genome-scale metabolic model of Shewanella baltica. It holds 5 reactions and 6 genes.
The model file names no subsystems; reactions are grouped by the subsystem or pathway that their identifiers have in BiGG, VMH, KEGG or MetaCyc, so a group may be only a fragment of its pathway.

1. GTP 7 8 8 9 dihydrolase, EC 3.5.4.16
   H2O + GTP → H+ + Formate + 2-Amino-4-hydroxy-6-(erythro-1,2,3-trihydroxypropyl)dihydropteridine triphosphate  (cytosol)
   Genes: Shewanella_baltica_S4_bc04__testmultiplegenomes.RAST.CDS.5372

2. 1 4 dihydroxy 2 naphthoate octaprenyltransferase, EC 2.5.1.74
   1,4-Dihydroxy-2-naphthoate + All-trans-Octaprenyl diphosphate → Diphosphate + CO2 + 2-Demethylmenaquinol 8  (cytosol)
   Genes: Shewanella_baltica_S4_bc04__testmultiplegenomes.RAST.CDS.2030 or Shewanella_baltica_S4_bc04__testmultiplegenomes.RAST.CDS.2029

3. ADOMET DMK METHYLTRANSFER RXNc, EC 2.1.1.163
   S-Adenosyl-L-methionine + 2-Demethylmenaquinol 8 ⇌ H+ + S-Adenosyl-L-homocysteine + Menaquinol 8  (cytosol)
   Genes: Shewanella_baltica_S4_bc04__testmultiplegenomes.RAST.CDS.5297

4. 5 demethylubiquinone 8 methyltransferase, EC 2.1.1.64
   S-Adenosyl-L-methionine + 2-Octaprenyl-3-methyl-5-hydroxy-6-methoxy-1,4-benzoquinol ⇌ H+ + S-Adenosyl-L-homocysteine + Ubiquinol-8  (cytosol)
   Genes: Shewanella_baltica_S4_bc04__testmultiplegenomes.RAST.CDS.2823 or Shewanella_baltica_S4_bc04__testmultiplegenomes.RAST.CDS.2822

5. 2 OCTAPRENYL METHOXY BENZOQ METH RXNc, EC 2.1.1.201
   S-Adenosyl-L-methionine + 2-Octaprenyl-6-methoxy-1,4-benzoquinol ⇌ H+ + S-Adenosyl-L-homocysteine + 2-Octaprenyl-3-methyl-6-methoxy- 1,4-benzoquinol  (cytosol)
   Genes: Shewanella_baltica_S4_bc04__testmultiplegenomes.RAST.CDS.5297